One subsystem of Path2Models BMID000000141914, a genome-scale metabolic model of Brucella melitensis biotype 2 (strain ATCC 23457): 1 reaction and 6 genes.
The model assigns no subsystems; reactions are grouped by the KEGG pathway of their KEGG reaction, so a group may be only a fragment of its pathway. Arrows are two-way because the pipeline did not curate directions.

- 2 H(+) + urea + H2O ⇌ CO(2) + 2 NH4(+) in the intracellular. Urea amidohydrolase (EC 3.5.1.5), encoded by BMEA_A0301 or BMEA_A0302 or BMEA_A0303 or BMEA_A1403 or BMEA_A1404 or BMEA_A1405.

Genes: BMEA_A0301, BMEA_A0302, BMEA_A0303, BMEA_A1403, BMEA_A1404, BMEA_A1405

Subsystem: Atrazine degradation